One subsystem of AGORA2 Streptococcus parauberis NCFD 2020, a genome-scale metabolic model of Streptococcus parauberis NCFD 2020, version 2.01: 7 reactions and 7 genes.

- Galactinol + H2O <-> D-Galactose + myo-inositol in the cytosol. 1-alpha-D-Galactosyl-myo-inositol galactohydrolase, encoded by SPB_RS06410 [WP_003102530.1].
- ATP + myo-inositol 1,3,4,6-tetrakisphosphate(8-) -> ADP + H+ + myo-inositol 1,3,4,5,6-pentakisphosphate(10-) in the cytosol. ATP:1D-Myo-Inositol-1, 3, 4, 6-Tetrakisphosphate 5-Phosphotransferase (EC 2.7.1.140), encoded by SPB_RS02100 or SPB_RS00895 [WP_037621279.1] or SPB_RS00895 or pfkB [SPB_RS02070] or SPB_RS02100 [WP_003104673.1]. Rhea 12720; KEGG R03478.
- H2O + myo-inositol hexakisphosphate(12-) <-> myo-inositol 1,3,4,5,6-pentakisphosphate(10-) + phosphate in the cytosol. myo-Inositol-hexakisphosphate 6-phosphohydrolase, encoded by serB [SPB_RS01015].
- H2O + 1D-myo-inositol 1-phosphate(2-) -> myo-inositol + phosphate in the cytosol. Myo-Inositol 1-Phosphatase (EC 3.1.3.25), encoded by SPB_RS03065. Rhea 27673; KEGG R01185; MetaNetX MNXR101570.
- H2O + 1D-myo-inositol 3-phosphate(2-) -> myo-inositol + phosphate in the cytosol. Myo-Inositol 3-Phosphatase (EC 3.1.3.25), encoded by SPB_RS03065. Rhea 30742; KEGG R01187; MetaNetX MNXR101574.
- H2O + 1D-myo-inositol 4-phosphate(2-) -> myo-inositol + phosphate in the cytosol. Myo-Inositol 4-Phosphatase (EC 3.1.3.25), encoded by SPB_RS03065. Rhea 30738; KEGG R01186; MetaNetX MNXR101579.
- ATP + 1-phosphatidyl-1D-myo-inositol 4-phosphate(3-) <-> ADP + H+ + phosphatidylinositol 4,5-bisphosphate in the cytosol. ATP:1-phosphatidyl-1D-myo-inositol-4-phosphate 5-phosphotransferase, encoded by SPB_RS04375 [WP_003104377.1].

Genes: SPB_RS06410, SPB_RS02100, SPB_RS00895, pfkB, SPB_RS03065, serB, SPB_RS04375

Subsystem: Inositol phosphate metabolism